# DNA replication - Chryseobacterium sp. C-71
KEGG pathway ctur03030
Organism: Chryseobacterium sp. C-71 (Prokaryotes > Bacteria > Bacteroidota > Chryseobacterium)
Derived from the reference map by orthology, which does not show that the pathway is active here.
Class: Genetic Information Processing > Replication and repair

[Genes]
LNP04_03240: 3'-5' exonuclease [K02342; EC 2.7.7.7]
LNP04_14950: 3'-5' exonuclease [K02342; EC 2.7.7.7]
LNP04_10340: 3'-5' exonuclease [K02342; EC 2.7.7.7]
dnaE (LNP04_18750): DNA polymerase III subunit alpha [K02337; EC 2.7.7.7]
dnaX (LNP04_01310): DNA polymerase III subunit gamma/tau [K02343; EC 2.7.7.7]
LNP04_16470: DNA polymerase III subunit delta' [K02341; EC 2.7.7.7]
holA (LNP04_00615): DNA polymerase III subunit delta [K02340; EC 2.7.7.7]
dnaN (LNP04_04515): DNA polymerase III subunit beta [K02338; EC 2.7.7.7]
dnaB (LNP04_12680): replicative DNA helicase [K02314; EC 5.6.2.3]
dnaG (LNP04_18515): DNA primase [K02316; EC 2.7.7.101]
ssb (LNP04_03360): single-stranded DNA-binding protein [K03111]
rnhA (LNP04_12675): ribonuclease HI [K03469; EC 3.1.26.4]
LNP04_14435: ribonuclease HII [K03470; EC 3.1.26.4]
polA (LNP04_16025): DNA polymerase I [K02335; EC 2.7.7.7]
ligA (LNP04_16120): NAD-dependent DNA ligase LigA [K01972; EC 6.5.1.2]
